AGORA2 Pseudomonas aeruginosa XMG: Urea cycle
Organism: Pseudomonas aeruginosa XMG
9 reactions and 17 genes.
Reactions are grouped by the subsystem they have in other AGORA2 strains.

- Acetyl-CoA + L-glutamate => N-acetyl-L-glutamate(2-) + Coenzyme A + proton in the cytoplasm. N-acetylglutamate synthase (EC 2.3.1.1), encoded by 1169413.3.184_1.peg or 1169413.3.4730_19_1.peg or 1169413.3.4730_19_1.peg. MetaNetX MNXR30582.
- N(2)-acetyl-L-ornithine + Water <=> Acetate + Ornithine in the cytoplasm. Acetylornithine deacetylase, reversible (EC 3.5.1.14, 3.5.1.16), encoded by 1169413.3.1142_8.peg or 1169413.3.1774.peg or 1169413.3.5217_13.peg. MetaNetX MNXR30607.
- L-arginine + Glycine <=> guanidinoacetic acid + Ornithine in the cytoplasm. Glycine Amidinotransferase, Cytosolic (EC 2.1.4.1), encoded by W9W_RS0117485 or WP_012613934.1. MetaNetX MNXR100312.
- Carbamoyl phosphate + Ornithine <=> L-citrulline + proton + hydrogenphosphate in the cytoplasm. ornithine carbamoyltransferase (EC 2.1.3.3), encoded by 1169413.3.218_21.peg or 1169413.3.4195_21.peg. MetaNetX MNXR51003.
- proton + Ornithine => Carbon dioxide + Putrescine in the cytoplasm. Ornithine Decarboxylase (EC 4.1.1.17), encoded by WP_017002072.1 or W9W_RS0111935 or WP_017001890.1. Rhea 22967; KEGG R00670; MetaNetX MNXR102209.
- S-Adenosylmethioninamine + Putrescine => 5-Methylthioadenosine + proton + Spermidine in the cytoplasm. Spermidine Synthase (EC 2.5.1.16), encoded by W9W_RS0129880 or W9W_RS0107375 or WP_003102234.1. KEGG R01920; MetaNetX MNXR95860.
- 2-acetamido-5-oxopentanoate + Nicotinamide adenine dinucleotide phosphate + hydrogenphosphate <=> N-acetyl-L-gamma-glutamyl phosphate(3-) + proton + Nicotinamide adenine dinucleotide phosphate - reduced in the cytoplasm. N-acetyl-g-glutamyl-phosphate reductase (EC 1.2.1.38), encoded by 1169413.3.2272.peg. MetaNetX MNXR571.
- L-arginine + Water => Ornithine + Urea in the cytoplasm. Arginase (EC 3.5.3.1), encoded by WP_014603386.1. Rhea 20572; KEGG R00551; MetaNetX MNXR95945.
- L-Glutamate 5-semialdehyde => 1-Pyrroline-5-carboxylate + Water + proton in the cytoplasm. L-Glutamate 5-Semialdehyde Dehydratase (Spontaneous), no gene assigned. Rhea 28237; KEGG R03314; MetaNetX MNXR99897.